Pathway: Fatty acid metabolism - Micromonospora sp. FIMYZ51
KEGG pathway micf01212
Organism: Micromonospora sp. FIMYZ51 (Prokaryotes > Bacteria > Actinomycetota > Micromonospora)
Projected from a reference pathway through KEGG orthologs, so not all of it need apply to this organism.
Only part of this genome's gene assignments is listed here.
Class: Pathway map

## Fatty acid biosynthesis, initiation (module M00082, partly present)
1. Acetyl-CoA => Malonyl-CoA. Reaction R00742.
2. Malonyl-CoA => Malonyl-[acyl-carrier protein]. Malonyl-CoA + Acyl-carrier protein <=> CoA + Malonyl-[acyl-carrier protein] (R01626, EC 2.3.1.39). Catalysed by [acyl-carrier-protein] S-malonyltransferase: QQG74_03010, QQG74_14045, QQG74_24525.
3. From the substrate of step 1: Acetyl-CoA => Acetyl-[acyl-carrier protein]. Reaction R01624.
4. Acetyl-[acyl-carrier protein] + Malonyl-[acyl-carrier protein] => Acetoacetyl-[acp]. Acetyl-[acyl-carrier protein] + Malonyl-[acyl-carrier protein] <=> Acetoacetyl-[acp] + CO2 + Acyl-carrier protein (R04355, EC 2.3.1.179). Catalysed by 3-oxoacyl-[acyl-carrier-protein] synthase II: QQG74_03020, QQG74_14780, QQG74_14795, fabF (QQG74_24540).
- Alternative to steps 3-4: Acetyl-CoA + Malonyl-[acyl-carrier protein] => Acetoacetyl-[acp]. Acetyl-CoA + Malonyl-[acyl-carrier protein] <=> Acetoacetyl-[acp] + CoA + CO2 (R10707, EC 2.3.1.180). Catalysed by 3-oxoacyl-[acyl-carrier-protein] synthase III: QQG74_20270, QQG74_24530.

## Further reactions
- Acetoacetyl-[acp] => (3R)-3-Hydroxybutanoyl-[acyl-carrier protein]. (3R)-3-Hydroxybutanoyl-[acyl-carrier protein] + NADP+ <=> Acetoacetyl-[acp] + NADPH + H+ (R04533, EC 1.1.1.100). Catalysed by 3-oxoacyl-[acyl-carrier protein] reductase: QQG74_00855, QQG74_03725, QQG74_03900, QQG74_06550, QQG74_13925, fabG (QQG74_14760), QQG74_15345, fabG (QQG74_20280), QQG74_22525, fabG (QQG74_26505).
- (3R)-3-Hydroxybutanoyl-[acyl-carrier protein] => But-2-enoyl-[acyl-carrier protein]. (3R)-3-Hydroxybutanoyl-[acyl-carrier protein] <=> But-2-enoyl-[acyl-carrier protein] + H2O (R04428, EC 4.2.1.59). Catalysed by 3-hydroxyacyl-[acyl-carrier-protein] dehydratase: QQG74_14765, QQG74_14770, QQG74_20285, QQG74_20290.
- Butyryl-[acp] + Malonyl-[acyl-carrier protein] => 3-Oxohexanoyl-[acp]. Butyryl-[acp] + Malonyl-[acyl-carrier protein] <=> 3-Oxohexanoyl-[acp] + CO2 + Acyl-carrier protein (R04952, EC 2.3.1.179). Catalysed by 3-oxoacyl-[acyl-carrier-protein] synthase II: QQG74_03020, QQG74_14780, QQG74_14795, fabF.
- 3-Oxohexanoyl-[acp] => (3R)-3-Hydroxyhexanoyl-[acyl-carrier protein]. (3R)-3-Hydroxyhexanoyl-[acyl-carrier protein] + NADP+ <=> 3-Oxohexanoyl-[acp] + NADPH + H+ (R04953, EC 1.1.1.100). Catalysed by 3-oxoacyl-[acyl-carrier protein] reductase: QQG74_00855, QQG74_03725, QQG74_03900, QQG74_06550, QQG74_13925, fabG, QQG74_15345, QQG74_22525.
- (3R)-3-Hydroxyhexanoyl-[acyl-carrier protein] => trans-Hex-2-enoyl-[acp]. (3R)-3-Hydroxyhexanoyl-[acyl-carrier protein] <=> trans-Hex-2-enoyl-[acp] + H2O (R04954, EC 4.2.1.59). Catalysed by 3-hydroxyacyl-[acyl-carrier-protein] dehydratase: QQG74_14765, QQG74_14770, QQG74_20285, QQG74_20290.
- Hexanoyl-[acp] + Malonyl-[acyl-carrier protein] => 3-Oxooctanoyl-[acp]. Hexanoyl-[acp] + Malonyl-[acyl-carrier protein] <=> 3-Oxooctanoyl-[acp] + CO2 + Acyl-carrier protein (R04957, EC 2.3.1.179). Catalysed by 3-oxoacyl-[acyl-carrier-protein] synthase II: QQG74_03020, QQG74_14780, QQG74_14795, fabF.
- 3-Oxooctanoyl-[acp] => (3R)-3-Hydroxyoctanoyl-[acyl-carrier protein]. (3R)-3-Hydroxyoctanoyl-[acyl-carrier protein] + NADP+ <=> 3-Oxooctanoyl-[acp] + NADPH + H+ (R04536, EC 1.1.1.100). Catalysed by 3-oxoacyl-[acyl-carrier protein] reductase: QQG74_00855, QQG74_03725, QQG74_03900, QQG74_06550, QQG74_13925, fabG, QQG74_15345, QQG74_22525.
- (3R)-3-Hydroxyoctanoyl-[acyl-carrier protein] => trans-Oct-2-enoyl-[acp]. (3R)-3-Hydroxyoctanoyl-[acyl-carrier protein] <=> trans-Oct-2-enoyl-[acp] + H2O (R04537, EC 4.2.1.59). Catalysed by 3-hydroxyacyl-[acyl-carrier-protein] dehydratase: QQG74_14765, QQG74_14770, QQG74_20285, QQG74_20290.
- Octanoyl-[acp] + Malonyl-[acyl-carrier protein] => 3-Oxodecanoyl-[acp]. Octanoyl-[acp] + Malonyl-[acyl-carrier protein] <=> 3-Oxodecanoyl-[acp] + CO2 + Acyl-carrier protein (R04960, EC 2.3.1.179). Catalysed by 3-oxoacyl-[acyl-carrier-protein] synthase II: QQG74_03020, QQG74_14780, QQG74_14795, fabF.
- 3-Oxodecanoyl-[acp] => (3R)-3-Hydroxydecanoyl-[acyl-carrier protein]. (3R)-3-Hydroxydecanoyl-[acyl-carrier protein] + NADP+ <=> 3-Oxodecanoyl-[acp] + NADPH (R04534, EC 1.1.1.100). Catalysed by 3-oxoacyl-[acyl-carrier protein] reductase: QQG74_00855, QQG74_03725, QQG74_03900, QQG74_06550, QQG74_13925, fabG, QQG74_15345, QQG74_22525.
- (3R)-3-Hydroxydecanoyl-[acyl-carrier protein] => trans-Dec-2-enoyl-[acp]. (3R)-3-Hydroxydecanoyl-[acyl-carrier protein] <=> trans-Dec-2-enoyl-[acp] + H2O (R04535, EC 4.2.1.59). Catalysed by 3-hydroxyacyl-[acyl-carrier-protein] dehydratase: QQG74_14765, QQG74_14770, QQG74_20285, QQG74_20290.
- Decanoyl-[acp] + Malonyl-[acyl-carrier protein] => 3-Oxododecanoyl-[acp]. Decanoyl-[acp] + Malonyl-[acyl-carrier protein] <=> 3-Oxododecanoyl-[acp] + CO2 + Acyl-carrier protein (R04963, EC 2.3.1.179). Catalysed by 3-oxoacyl-[acyl-carrier-protein] synthase II: QQG74_03020, QQG74_14780, QQG74_14795, fabF.
- 3-Oxododecanoyl-[acp] => (3R)-3-Hydroxydodecanoyl-[acyl-carrier protein]. (3R)-3-Hydroxydodecanoyl-[acyl-carrier protein] + NADP+ <=> 3-Oxododecanoyl-[acp] + NADPH + H+ (R04964, EC 1.1.1.100). Catalysed by 3-oxoacyl-[acyl-carrier protein] reductase: QQG74_00855, QQG74_03725, QQG74_03900, QQG74_06550, QQG74_13925, fabG, QQG74_15345, QQG74_22525.
- (3R)-3-Hydroxydodecanoyl-[acyl-carrier protein] => trans-Dodec-2-enoyl-[acp]. (3R)-3-Hydroxydodecanoyl-[acyl-carrier protein] <=> trans-Dodec-2-enoyl-[acp] + H2O (R04965, EC 4.2.1.59). Catalysed by 3-hydroxyacyl-[acyl-carrier-protein] dehydratase: QQG74_14765, QQG74_14770, QQG74_20285, QQG74_20290.
- Dodecanoyl-[acyl-carrier protein] + Malonyl-[acyl-carrier protein] => 3-Oxotetradecanoyl-[acp]. Dodecanoyl-[acyl-carrier protein] + Malonyl-[acyl-carrier protein] <=> 3-Oxotetradecanoyl-[acp] + CO2 + Acyl-carrier protein (R04726, EC 2.3.1.179). Catalysed by 3-oxoacyl-[acyl-carrier-protein] synthase II: QQG74_03020, QQG74_14780, QQG74_14795, fabF.
- 3-Oxotetradecanoyl-[acp] => (3R)-3-Hydroxytetradecanoyl-[acyl-carrier protein]. (3R)-3-Hydroxytetradecanoyl-[acyl-carrier protein] + NADP+ <=> 3-Oxotetradecanoyl-[acp] + NADPH + H+ (R04566, EC 1.1.1.100). Catalysed by 3-oxoacyl-[acyl-carrier protein] reductase: QQG74_00855, QQG74_03725, QQG74_03900, QQG74_06550, QQG74_13925, fabG, QQG74_15345, QQG74_22525.
- (3R)-3-Hydroxytetradecanoyl-[acyl-carrier protein] => trans-Tetradec-2-enoyl-[acp]. (3R)-3-Hydroxytetradecanoyl-[acyl-carrier protein] <=> trans-Tetradec-2-enoyl-[acp] + H2O (R04568, EC 4.2.1.59). Catalysed by 3-hydroxyacyl-[acyl-carrier-protein] dehydratase: QQG74_14765, QQG74_14770, QQG74_20285, QQG74_20290.
- Tetradecanoyl-[acp] + Malonyl-[acyl-carrier protein] => 3-Oxohexadecanoyl-[acp]. Tetradecanoyl-[acp] + Malonyl-[acyl-carrier protein] <=> 3-Oxohexadecanoyl-[acp] + CO2 + Acyl-carrier protein (R04968, EC 2.3.1.179). Catalysed by 3-oxoacyl-[acyl-carrier-protein] synthase II: QQG74_03020, QQG74_14780, QQG74_14795, fabF.
- 3-Oxohexadecanoyl-[acp] => (3R)-3-Hydroxypalmitoyl-[acyl-carrier protein]. (3R)-3-Hydroxypalmitoyl-[acyl-carrier protein] + NADP+ <=> 3-Oxohexadecanoyl-[acp] + NADPH + H+ (R04543, EC 1.1.1.100). Catalysed by 3-oxoacyl-[acyl-carrier protein] reductase: QQG74_00855, QQG74_03725, QQG74_03900, QQG74_06550, QQG74_13925, fabG, QQG74_15345, QQG74_22525.
- (3R)-3-Hydroxypalmitoyl-[acyl-carrier protein] => trans-Hexadec-2-enoyl-[acp]. (3R)-3-Hydroxypalmitoyl-[acyl-carrier protein] <=> trans-Hexadec-2-enoyl-[acp] + H2O (R04544, EC 4.2.1.59). Catalysed by 3-hydroxyacyl-[acyl-carrier-protein] dehydratase: QQG74_14765, QQG74_14770, QQG74_20285, QQG74_20290.
- Hexadecanoic acid => Palmitoyl-CoA. ATP + Hexadecanoic acid + CoA <=> AMP + Palmitoyl-CoA + Diphosphate (R01280, EC 6.2.1.3). Catalysed by long-chain-fatty-acid---CoA ligase: QQG74_14825, QQG74_17125, QQG74_23300, QQG74_23840.
- Hexadecanoyl-[acp] => 3-Oxostearoyl-[acp]. Hexadecanoyl-[acp] + Malonyl-[acyl-carrier protein] <=> 3-Oxostearoyl-[acp] + Acyl-carrier protein + CO2 (R07762, EC 2.3.1.179). Catalysed by 3-oxoacyl-[acyl-carrier-protein] synthase II: QQG74_03020, QQG74_14780, QQG74_14795, fabF.
- 3-Oxostearoyl-[acp] => (3R)-3-Hydroxyoctadecanoyl-[acyl-carrier protein]. 3-Oxostearoyl-[acp] + NADPH + H+ <=> (3R)-3-Hydroxyoctadecanoyl-[acyl-carrier protein] + NADP+ (R07763, EC 1.1.1.100). Catalysed by 3-oxoacyl-[acyl-carrier protein] reductase: QQG74_00855, QQG74_03725, QQG74_03900, QQG74_06550, QQG74_13925, fabG, QQG74_15345, QQG74_22525.
- (3R)-3-Hydroxyoctadecanoyl-[acyl-carrier protein] => (2E)-Octadecenoyl-[acp]. (3R)-3-Hydroxyoctadecanoyl-[acyl-carrier protein] <=> (2E)-Octadecenoyl-[acp] + H2O (R07764, EC 2.3.1.-, 4.2.1.-). Catalysed by 3-hydroxyacyl-[acyl-carrier-protein] dehydratase: QQG74_14765, QQG74_14770, QQG74_20285, QQG74_20290.
- Links Stearoyl-CoA and Oleoyl-CoA. Stearoyl-CoA + 2 Ferrocytochrome b5 + Oxygen + 2 H+ <=> Oleoyl-CoA + 2 Ferricytochrome b5 + 2 H2O (R02222, EC 1.14.19.1). Catalysed by stearoyl-CoA desaturase (Delta-9 desaturase): QQG74_04020.
- Links Stearoyl-CoA and Oleoyl-CoA. Stearoyl-CoA + NADPH + H+ + Oxygen <=> Oleoyl-CoA + NADP+ + 2 H2O (R12048, EC 1.14.19.-). Catalysed by NADPH-dependent stearoyl-CoA 9-desaturase: QQG74_15805.

## Modules complete in this genome
- beta-Oxidation, acyl-CoA synthesis (M00086)
